Starch and sucrose metabolism in Salmonella enterica subsp enterica serovar Agona str 36 H 00
Subsystem of AGORA2 Salmonella enterica subsp enterica serovar Agona str 36 H 00, a genome-scale metabolic model of Salmonella enterica subsp enterica serovar Agona str 36 H 00, version 2.01. It holds 24 reactions and 27 genes.

1. Amylomaltase (maltotriose) (AMALT1), EC 2.4.1.25
   Maltose + maltotriose -> D-glucose + Maltotetraose  (cytosol)
   Genes: SA36_RS15140

2. beta-glucosidase (methyl-alpha-D-glucoside) (MADGBG), EC 3.2.1.21
   H2O + alpha-Methyl-D-glucoside <-> D-glucose + methanol  (cytosol)
   Genes: WP_000871527.1 or SA36_RS13850

3. beta-glucosidase (MBDGBG), EC 3.2.1.21
   H2O + beta-Methylglucoside <-> D-glucose + methanol  (cytosol)
   Genes: SA36_RS13850 or WP_000871527.1

4. Sucrose:sucrose 1F-beta-D-fructosyltransferase (S1FBFRCTSLT)
   2 Sucrose <-> 1F-beta-D-Fructosylsucrose + D-glucose  (cytosol)
   Genes: SA36_RS21275 or WP_000191407.1

5. Amylomaltase (maltotetraose) (AMALT2), EC 2.4.1.25
   Maltose + Maltotetraose -> D-glucose + maltopentaose  (cytosol)
   Genes: SA36_RS15140

6. Amylomaltase (maltopentaose) (AMALT3), EC 2.4.1.25
   Maltose + maltopentaose -> D-glucose + Maltohexaose  (cytosol)
   Genes: SA36_RS15140

7. Amylomaltase (maltohexaose) (AMALT4), EC 2.4.1.25
   Maltose + Maltohexaose -> D-glucose + maltoheptaose  (cytosol)
   Genes: SA36_RS15140

8. Maltodextrin phosphorylase (maltoheptaose) (MLTP3), EC 2.4.1.1
   maltoheptaose + phosphate <-> D-Glucose 1-phosphate + Maltohexaose  (cytosol)
   Genes: WP_000082241.1 or SA36_RS15135

9. 3 phospho D glyceroyl phosphate alpha D glucose 1 phosphate 6 phosphotransferase (G16BPS)
   3-Phospho-D-glyceroyl phosphate + D-Glucose 1-phosphate <-> 3-Phospho-D-glycerate + Alpha-D-Glucose 1,6-bisphosphate  (cytosol)
   Genes: SA36_RS24300

10. Glucose-1-phosphate cytidylyltransferase (EC 2.7.7.33) (G1PCT)
   CTP + D-Glucose 1-phosphate + H+ <-> CDPglucose + Diphosphate  (cytosol)
   Genes: WP_000648785.1 or SA36_RS23220

11. Maltodextrin phosphorylase (maltopentaose) (MLTP1), EC 2.4.1.1
   maltopentaose + phosphate <-> D-Glucose 1-phosphate + Maltotetraose  (cytosol)
   Genes: WP_000082241.1 or SA36_RS15135

12. Maltodextrin phosphorylase (maltohexaose) (MLTP2), EC 2.4.1.1
   Maltohexaose + phosphate <-> D-Glucose 1-phosphate + maltopentaose  (cytosol)
   Genes: WP_000082241.1 or SA36_RS15135

13. 1,4-beta-D-Glucan glucohydrolase (BGLA), EC 3.2.1.21
   cellobiose + H2O -> 2 D-glucose  (cytosol)
   Genes: SA36_RS13850 or WP_000871527.1

14. beta-glucoside kinase, cellobiose kinase (CELLBK)
   ATP + cellobiose -> 6-Phospho-beta-D-glucosyl-(1,4)-D-glucose + ADP + H+  (cytosol)
   Genes: WP_001257320.1 or SA36_RS22190

15. glycogen synthase (ADPGlc) (GLCS1), EC 2.4.1.21
   ADP alpha-D-glucoside(2-) -> ADP + Glycogen + H+  (cytosol)
   Genes: SA36_RS15040

16. glycogen phosphorylase (GLCP)
   Glycogen + phosphate -> D-Glucose 1-phosphate  (cytosol)
   Genes: (WP_000082241.1 or SA36_RS15135) or (SA36_RS15045 or WP_000993424.1)

17. Alpha-Glucosidase (MALT), EC 3.2.1.20
   H2O + Maltose -> 2 D-glucose  (cytosol)
   Genes: WP_000107277.1 or SA36_RS11410

18. maltose-6-phosphate hydrolase (MALT6PH), EC 3.2.1.122
   H2O + Maltose 6-phosphate -> D-Glucose 6-phosphate + D-glucose  (cytosol)

19. alpha,alpha-trehalose-phosphate synthase (UDP-forming) (TRE6PS), EC 2.4.1.15
   D-Glucose 6-phosphate + UDPglucose -> H+ + alpha,alpha-Trehalose 6-phosphate + UDP  (cytosol)
   Genes: SA36_RS24780

20. trehalose-6-phosphate hydrolase (TRE6PH), EC 3.2.1.93
   H2O + alpha,alpha-Trehalose 6-phosphate -> D-Glucose 6-phosphate + D-glucose  (cytosol)
   Genes: SA36_RS27220

21. trehalose-phosphatase (TRE6PP), EC 3.1.3.12
   H2O + alpha,alpha-Trehalose 6-phosphate -> phosphate + Trehalose  (cytosol)
   Genes: SA36_RS24785

22. Alpha, Alpha-Trehalase (TREH), EC 3.2.1.28
   H2O + Trehalose -> 2 D-glucose  (cytosol)
   Genes: (SA36_RS18620 or WP_000934254.1 or WP_000612835.1) or SA36_RS14720

23. maltose O-acetyltransferase (MALTATr), EC 2.3.1.79
   Acetyl-CoA + Maltose <-> Acetyl-maltose + CoA  (cytosol)
   Genes: WP_001278793.1 or SA36_RS11080

24. UDPglucose Pyrophosphohydrolase (UDPGP), EC 3.6.1.45, 3.6.1.8, 3.6.1.9
   H2O + UDPglucose -> D-Glucose 1-phosphate + 2 H+ + UMP  (cytosol)
   Genes: SA36_RS10970